One subsystem of Gut microbiome atlas model msp_0582, a genome-scale metabolic model of [Clostridium] sp. CAG:632 (metagenomic species pangenome msp_0582): 8 reactions.
The model file names no subsystems; reactions are grouped by the subsystem or pathway that their identifiers have in BiGG, VMH, KEGG or MetaCyc, so a group may be only a fragment of its pathway.

reaction | equation | compartment | EC | gene rule | PMID
UDP-N-acetylmuramoyl-L-alanyl-D-glutamyl-L-lysine:alanyl-D-alanine | ATP + Ala-Ala + UDP-N-acetylmuramoyl-L-alanyl-D-glutamyl-L-lysine -> ADP + Phosphate + H+ + UDP-N-acetylmuramoyl-L-alanyl-D-glutamyl-L-lysyl-D-alanyl-D-alanine | cytosol | 6.3.2.10 | - | -
UDP-N-acetylmuramoyl-L-alanyl-D-glutamyl-L-lysine:alanyl-D-alanine | ATP + Ala-Ala + UDP-N-acetylmuramoyl-L-alanyl-gamma-D-glutamyl-L-lysine -> ADP + Phosphate + H+ + UDPMurAc(oyl-L-Ala-D-gamma-Glu-L-Lys-D-Ala-D-Ala) | cytosol | 6.3.2.10 | - | -
UDPMurAc(oyl-L-Ala-D-gamma-Glu-L-Lys-D-Ala-D-Ala):undecaprenyl- | Undecaprenylphosphate + UDPMurAc(oyl-L-Ala-D-gamma-Glu-L-Lys-D-Ala-D-Ala) <-> UMP + MurAc(oyl-L-Ala-D-gamma-Glu-L-Lys-D-Ala-D-Ala)-diphospho- undecaprenol | cytosol | 2.7.8.13 | - | -
UDPMurAc(oyl-L-Ala-D-gamma-Glu-L-Lys-D-Ala-D-Ala):undecaprenyl- | Undecaprenylphosphate + UDP-N-acetylmuramoyl-L-alanyl-D-glutamyl-6-carboxy-L-lysyl-D-alanyl- D-alanine <-> UMP + Undecaprenyl-diphospho-N-acetylmuramoyl-L-alanyl-D-glutamyl-meso-2-6-diaminopimeloyl-D-alanyl-D-alanine | cytosol | 2.7.8.13 | - | -
UDP-N-acetylglucosamine-N-acetylmuramyl-(pentapeptide)pyrophosphoryl-undecaprenol N-acetylglucosamine transferase | UDP-N-acetylglucosamine + Undecaprenyl-diphospho-N-acetylmuramoyl-L-alanyl-D-glutamyl-meso-2-6-diaminopimeloyl-D-alanyl-D-alanine <-> UDP + Undecaprenyl-diphospho-N-acetylmuramoyl--N-acetylglucosamine-L-ala-D-glu-meso-2-6-diaminopimeloyl-D-ala-D-ala | cytosol | 2.4.1.227 | - | -
UDP-N-acetylglucosamine-N-acetylmuramyl-(pentapeptide)pyrophosphoryl-undecaprenol N-acetylglucosamine transferase | UDP-N-acetylglucosamine + MurAc(oyl-L-Ala-D-gamma-Glu-L-Lys-D-Ala-D-Ala)-diphospho- undecaprenol <-> UDP + Undecaprenyl-diphospho-N-acetylmuramoyl-(N-acetylglucosamine)-L-alanyl-gamma-D-glutamyl-L-lysyl-D-alanyl-D-alanine | cytosol | 2.4.1.227 | - | -
Undecaprenyl-diphospho-N-acetylmuramoyl-(N-acetylglucosamine)- | ATP + NH3 + Undecaprenyl-diphospho-N-acetylmuramoyl-(N-acetylglucosamine)-L-alanyl-gamma-D-glutamyl-L-lysyl-D-alanyl-D-alanine -> ADP + Phosphate + H+ + Undecaprenyl-diphospho-N-acetylmuramoyl-(N-acetylglucosamine)-L-alanyl-D-isoglutaminyl-L-lysyl-D-alanyl-D-alanine | cytosol | 6.3.1.2 | - | -
Undecaprenyl-diphosphate phosphohydrolase | H2O + Bactoprenyl diphosphate -> Phosphate + H+ + Undecaprenylphosphate | cytosol | 3.6.1.27 | - | -

Subsystem: Peptidoglycan biosynthesis